Lactobacillus sp. 66c (Tjmoutinho/Lactobacillus): Fructose and mannose metabolism
Organism: Lactobacillus equicursoris 66c
7 reactions and 8 genes.
The model file names no subsystems; reactions are grouped by the subsystem or pathway that their identifiers have in BiGG, VMH, KEGG or MetaCyc, so a group may be only a fragment of its pathway.

1. ATP:6-deoxy-L-galactose 1-phosphotransferase, EC 2.7.1.52
   ATP + L-Fucose ⇌ ADP + H+ + L-Fucose 1-phosphate  (cytosol)
   Genes: 872326_._3_._peg_._1523

2. ATP:D-fructose 1-phosphotransferase, EC 2.7.1.3
   ATP + D-Fructose ⇌ ADP + H+ + D-fructose-1-phosphate  (cytosol)
   Genes: 872326_._3_._peg_._1252

3. ATP:D-fructose-1-phosphate 6-phosphotransferase, EC 2.7.1.56
   ATP + D-fructose-1-phosphate ⇌ ADP + H+ + D-fructose-1,6-bisphosphate  (cytosol)
   Genes: 872326_._3_._peg_._1523 or 872326_._3_._peg_._661

4. D-Fructose 1-phosphate D-glyceraldehyde-3-phosphate-lyase, EC 4.1.2.13
   D-fructose-1-phosphate ⇌ Glycerone-phosphate + D-Glyceraldehyde  (cytosol)
   Genes: 872326_._3_._peg_._1471

5. L-Rhamnulose-1-phosphate lactaldehyde-lyase, EC 4.1.2.19
   L-Rhamnulose 1-phosphate ⇌ Glycerone-phosphate + L-Lactaldehyde  (cytosol)
   Genes: 872326_._3_._peg_._1011 or 872326_._3_._peg_._1219

6. ATP:D-glyceraldehyde 3-phosphotransferase, EC 2.7.1.28
   ATP + D-Glyceraldehyde ⇌ ADP + H+ + Glyceraldehyde3-phosphate  (cytosol)
   Genes: 872326_._3_._peg_._1587

7. D-Mannose 6-phosphate 1,6-phosphomutase, EC 5.4.2.8
   D-mannose-6-phosphate ⇌ D-Mannose1-phosphate  (cytosol)
   Genes: 872326_._3_._peg_._2067